Blood group biosynthesis in Homo sapiens
Subsystem of blankName (saracardoso/Metabolic_Models), a genome-scale metabolic model of Homo sapiens. It holds 49 reactions and 16 genes.

1. MAR08275, EC 2.4.1.206
   LacCer pool + UDP-N-acetylglucosamine => H+ + lc3Cer + UDP  (Golgi apparatus)
   Genes: B3GNT5

2. MAR08276, EC 2.4.1.-
   lc3Cer + UDP-galactose => H+ + lc4Cer + UDP  (Golgi apparatus)
   Genes: B3GALT5 Closed in the default model.

3. MAR08262, EC 2.4.1.69
   GDP-L-fucose + lc4Cer => GDP + H+ + type I H glycolipid  (Golgi apparatus)
   Genes: FUT1 or FUT2 Closed in the default model.

4. MAR08263
   type I H glycolipid + UDP-N-acetyl-D-galactosamine => H+ + type I A glycolipid + UDP  (Golgi apparatus)
   Genes: ABO Closed in the default model.

5. MAR08264, EC 2.4.1.65
   GDP-L-fucose + type I A glycolipid => fucacgalfucgalacglcgalgluside heparan sulfate + GDP + H+  (Golgi apparatus)
   Genes: FUT5 or FUT6 or FUT3 Closed in the default model.

6. MAR08267, EC 2.4.1.40
   type I H glycolipid + UDP-galactose => H+ + type I B glycolipid + UDP  (Golgi apparatus)
   Genes: ABO Closed in the default model.

7. MAR08268, EC 2.4.1.65
   GDP-L-fucose + type I B glycolipid => fucgalfucgalacglcgalgluside heparan sulfate + GDP + H+  (Golgi apparatus)
   Genes: FUT5 or FUT6 or FUT3 Closed in the default model.

8. MAR08271, EC 2.4.1.65
   GDP-L-fucose + type I H glycolipid => GDP + glycolipid + H+  (Golgi apparatus)
   Genes: FUT5 or FUT6 or FUT3 Closed in the default model.

9. Fucosyltransferase 3 (Galactoside 3 (4)-L-Fucosyltransferase, Lewis Blood Group Included) 1, EC 2.4.1.65
   GDP-L-fucose + type I H glycolipid => GDP + H+ + Leb Glycolipid  (Golgi apparatus)
   Genes: FUT3
   Evidence: PMID 12424536, 12493760, 1977660 Closed in the default model.

10. MAR08318, EC 2.4.99.6
   CMP-N-acetylneuraminate + lc4Cer => acngalacglcgalgluside heparan sulfate + CMP + H+  (Golgi apparatus)
   Genes: ST3GAL4 or ST3GAL3 Closed in the default model.

11. MAR08319
   acngalacglcgalgluside heparan sulfate + GDP-L-fucose => GDP + H+ + IV3Neu5Ac,III4Fuc-Lc4Cer  (Golgi apparatus)
   Genes: FUT3 Closed in the default model.

12. MAR08277, EC 2.4.1.-
   lc3Cer + UDP-galactose => H+ + lactoneotetraosylceramide + UDP  (Golgi apparatus)
   Genes: B3GNT3

13. MAR08278, EC 2.4.1.-
   lactoneotetraosylceramide + UDP-N-acetylglucosamine => H+ + nLc5Cer + UDP  (Golgi apparatus)
   Genes: B3GNT2

14. MAR08279, EC 2.4.1.-
   nLc5Cer [Golgi apparatus] + UDP-galactose [Golgi apparatus] => H+ [Golgi apparatus] + nLc6Cer [cytosol] + UDP [Golgi apparatus]
   Genes: B3GNT3 Closed in the default model.

15. UDP-GlcNac:Betagal Beta-1, 3-N-Acetylglucosaminyltransferase 3, Golgi Apparatus
   nLc5Cer + UDP-galactose => H+ + nLc6Cer + UDP  (Golgi apparatus)
   Genes: B3GNT3
   Evidence: PMID 10072769

16. MAR08291, EC 2.4.1.69
   GDP-L-fucose + nLc6Cer => GDP + H+ + VI2Fuc-nLc6  (Golgi apparatus)
   Genes: FUT1 or FUT2 Closed in the default model.

17. MAR08292, EC 2.4.1.40
   UDP-N-acetyl-D-galactosamine + VI2Fuc-nLc6 => acgalfucgalacglcgal14acglcgalgluside heparan sulfate + H+ + UDP  (Golgi apparatus)
   Genes: ABO Closed in the default model.

18. MAR08293, EC 2.4.1.-
   acgalfucgalacglcgal14acglcgalgluside heparan sulfate + UDP-galactose => galacgalfucgalacglcgal14acglcgalgluside heparan sulfate + H+ + UDP  (Golgi apparatus)
   Genes: B3GNT3 Closed in the default model.

19. MAR08294, EC 2.4.1.69
   galacgalfucgalacglcgal14acglcgalgluside heparan sulfate + GDP-L-fucose => fucgalacgalfucgalacglcgal14acglcgalgluside heparan sulfate + GDP + H+  (Golgi apparatus)
   Genes: FUT1 or FUT2 Closed in the default model.

20. MAR08295, EC 2.4.1.40
   fucgalacgalfucgalacglcgal14acglcgalgluside heparan sulfate + UDP-N-acetyl-D-galactosamine => H+ + type IIIAb + UDP  (Golgi apparatus)
   Genes: ABO Closed in the default model.

21. MAR08298, EC 2.4.1.40
   UDP-galactose + VI2Fuc-nLc6 => galfucgalacglcgal14acglcgalgluside heparan sulfate + H+ + UDP  (Golgi apparatus)
   Genes: ABO Closed in the default model.

22. MAR08330, EC 2.4.1.-
   GDP-L-fucose + VI2Fuc-nLc6 => fucfucgalacglcgal14acglcgalgluside heparan sulfate + GDP + H+  (Golgi apparatus)
   Genes: FUT9 Closed in the default model.

23. MAR08331, EC 2.4.1.-
   fucfucgalacglcgal14acglcgalgluside heparan sulfate + GDP-L-fucose => fucfucfucgalacglcgal14acglcgalgluside heparan sulfate + GDP + H+  (Golgi apparatus)
   Genes: FUT9 Closed in the default model.

24. MAR08305
   nLc6Cer + UDP-N-acetylglucosamine => H+ + nLc7Cer + UDP  (Golgi apparatus)
   Genes: B3GNT2

25. MAR08306, EC 2.4.1.-
   nLc7Cer + UDP-galactose => H+ + nLc8Cer + UDP  (Golgi apparatus)
   Genes: B3GNT3

26. MAR08307, EC 2.4.1.-
   GDP-L-fucose + nLc8Cer => fucgalacglc13galacglcgal14acglcgalgluside heparan sulfate + GDP + H+  (Golgi apparatus)
   Genes: FUT9

27. MAR08308, EC 2.4.1.-
   fucgalacglc13galacglcgal14acglcgalgluside heparan sulfate + GDP-L-fucose => fucfucgalacglc13galacglcgal14acglcgalgluside heparan sulfate + GDP + H+  (Golgi apparatus)
   Genes: FUT9

28. MAR08309, EC 2.4.1.-
   fucfucgalacglc13galacglcgal14acglcgalgluside heparan sulfate + GDP-L-fucose => fucfucfucgalacglc13galacglcgal14acglcgalgluside heparan sulfate + GDP + H+  (Golgi apparatus)
   Genes: FUT9

29. MAR08316, EC 2.4.1.150
   nLc6Cer + UDP-N-acetylglucosamine => G00077 + H+ + UDP  (Golgi apparatus)
   Genes: GCNT2 Closed in the default model.

30. MAR08317, EC 2.4.1.-
   G00077 [Golgi apparatus] + UDP-galactose [Golgi apparatus] => H+ [cytosol] + iso-nLc8Cer [cytosol] + UDP [Golgi apparatus]
   Genes: B3GNT3 Closed in the default model.

31. UDP-GlcNac:Betagal Beta-1, 3-N-Acetylglucosaminyltransferase 3, Golgi Apparatus
   G00077 + UDP-galactose => H+ + UDP + I-Antigen  (Golgi apparatus)
   Genes: B3GNT3
   Evidence: PMID 10072769 Closed in the default model.

32. Galactoside 2-Alpha-L-Fucosyltransferase 1, EC 2.4.1.69
   2 GDP-L-fucose + I-Antigen => fucfucgalacglcgalacglcgal14acglcgalgluside heparan sulfate + 2 GDP + 2 H+  (Golgi apparatus)
   Genes: FUT1
   Evidence: PMID 2118655 Closed in the default model.

33. MAR08302, EC 2.4.1.40
   fucfucgalacglcgalacglcgal14acglcgalgluside heparan sulfate + 2 UDP-galactose => galgalfucfucgalacglcgalacglcgal14acglcgalgluside heparan sulfate + 2 H+ + 2 UDP  (Golgi apparatus)
   Genes: ABO Closed in the default model.

34. MAR08332, EC 2.4.1.-
   GDP-L-fucose + nLc6Cer => GDP + H+ + V3Fuc-nLc6Cer  (Golgi apparatus)
   Genes: FUT9 Closed in the default model.

35. MAR08333, EC 2.4.1.-
   GDP-L-fucose + V3Fuc-nLc6Cer => fucfuc132galacglcgal14acglcgalgluside heparan sulfate + GDP + H+  (Golgi apparatus)
   Genes: FUT9 Closed in the default model.

36. MAR08334, EC 2.4.1.-
   GDP-L-fucose + nLc6Cer => GDP + H+ + III3Fuc-nLc6Cer  (Golgi apparatus)
   Genes: FUT9 Closed in the default model.

37. MAR08337, EC 2.4.99.10
   CMP-N-acetylneuraminate + nLc6Cer => CMP + H+ + VI3NeuAc-nLc6Cer  (Golgi apparatus)
   Genes: ST3GAL6 Closed in the default model.

38. MAR08280, EC 2.4.1.69
   GDP-L-fucose + lactoneotetraosylceramide => GDP + H+ + type II H glycolipid  (Golgi apparatus)
   Genes: FUT1 or FUT2 Closed in the default model.

39. MAR08281, EC 2.4.1.40
   type II H glycolipid + UDP-galactose => galfuc12gal14acglcgalgluside heparan sulfate + H+ + UDP  (Golgi apparatus)
   Genes: ABO Closed in the default model.

40. MAR08284, EC 2.4.1.40
   type II H glycolipid + UDP-N-acetyl-D-galactosamine => acgalfuc12gal14acglcgalgluside heparan sulfate + H+ + UDP  (Golgi apparatus)
   Genes: ABO Closed in the default model.

41. MAR08285, EC 2.4.1.-
   acgalfuc12gal14acglcgalgluside heparan sulfate + UDP-galactose => galacgalfuc12gal14acglcgalgluside heparan sulfate + H+ + UDP  (Golgi apparatus)
   Genes: B3GNT3 Closed in the default model.

42. MAR08286, EC 2.4.1.69
   galacgalfuc12gal14acglcgalgluside heparan sulfate + GDP-L-fucose => GDP + H+ + type III H glycolipid  (Golgi apparatus)
   Genes: FUT1 or FUT2 Closed in the default model.

43. MAR08288, EC 2.4.1.40
   type III H glycolipid + UDP-N-acetyl-D-galactosamine => H+ + type III A glycolipid + UDP  (Golgi apparatus)
   Genes: ABO Closed in the default model.

44. MAR08287, EC 2.4.1.-
   GDP-L-fucose + type II H glycolipid => GDP + glycolipid + H+  (Golgi apparatus)
   Genes: FUT9 Closed in the default model.

45. Alpha- (1, 3)-Fucosyltransferase, EC 2.4.1.152
   GDP-L-fucose + type II H glycolipid => GDP + H+ + Ley Glycolipid  (Golgi apparatus)
   Genes: FUT9
   Evidence: PMID 10386598 Closed in the default model.

46. MAR08322, EC 2.4.1.-
   GDP-L-fucose + lactoneotetraosylceramide => GDP + H+ + lacto-N-fucopentaosyl-III-ceramide  (Golgi apparatus)
   Genes: FUT9 Closed in the default model.

47. MAR08325, EC 2.4.99.10
   CMP-N-acetylneuraminate + lactoneotetraosylceramide => CMP + H+ + sialyl-3-paragloboside  (Golgi apparatus)
   Genes: ST3GAL6 Closed in the default model.

48. MAR08326, EC 2.4.1.-
   GDP-L-fucose + sialyl-3-paragloboside => GDP + H+ + IV3NeuAc,III3Fuc-nLc4Cer  (Golgi apparatus)
   Genes: FUT9 Closed in the default model.

49. MAR08327, EC 2.4.99.-
   CMP-N-acetylneuraminate + sialyl-3-paragloboside => 3,8-LD1 + CMP + H+  (Golgi apparatus)
   Genes: ST8SIA5 Closed in the default model.